LPlantarum (Anna-cell/mimeco): L-aspartate biosynthesis
Organism: an organism or community that the file does not name
7 reactions and 5 genes.

1. L-Aspartate:2-oxoglutarate aminotransferase (rxn00260_c0), EC 2.6.1.1
   2-Oxoglutarate + L-Aspartate <-> Oxaloacetate + L-Glutamate  (cytosol)
   Genes: WP_003642620.1 or WP_003643296.1 or WP_016511714.1 or WP_025015639.1

2. L-Phenylalanine:2-oxoglutarate aminotransferase (rxn00493_c0), EC 2.6.1.1, 2.6.1.57, 2.6.1.27
   2-Oxoglutarate + L-Phenylalanine <-> L-Glutamate + Phenylpyruvate  (cytosol)
   Genes: WP_003642620.1 or WP_003643296.1 or WP_013355168.1 or WP_016511714.1 or WP_025015639.1

3. L-Tyrosine:2-oxoglutarate aminotransferase (rxn00527_c0), EC 2.6.1.1
   2-Oxoglutarate + L-Tyrosine <-> L-Glutamate + p-hydroxyphenylpyruvate  (cytosol)
   Genes: WP_003642620.1 or WP_003643296.1 or WP_013355168.1 or WP_016511714.1 or WP_025015639.1

4. L-Cysteine:2-oxoglutarate aminotransferase (rxn00647_c0), EC 2.6.1.1
   2-Oxoglutarate + L-Cysteine <-> L-Glutamate + Mercaptopyruvate  (cytosol)
   Genes: WP_003642620.1 or WP_003643296.1 or WP_016511714.1 or WP_025015639.1

5. L-Cysteate:2-oxoglutarate aminotransferase (rxn01757_c0), EC 2.6.1.1
   2-Oxoglutarate + L-Cysteate <-> L-Glutamate + 3-Sulfopyruvate  (cytosol)
   Genes: WP_003642620.1 or WP_003643296.1 or WP_016511714.1 or WP_025015639.1

6. 3-Sulfino-L-alanine:2-oxoglutarate aminotransferase (rxn01906_c0), EC 2.6.1.1
   2-Oxoglutarate + 3-Sulfinoalanine <-> L-Glutamate + 3-Sulfinopyruvate  (cytosol)
   Genes: WP_003642620.1 or WP_003643296.1 or WP_016511714.1 or WP_025015639.1

7. L-erythro-4-Hydroxyglutamate:2-oxoglutarate aminotransferase (rxn15507_c0), EC 2.6.1.1
   2-Oxoglutarate + (2S,4R)-2-amino-4-hydroxypentanedioate <-> L-Glutamate + (2R)-2-hydroxy-4-oxopentanedioate  (cytosol)
   Genes: WP_003642620.1 or WP_003643296.1 or WP_016511714.1 or WP_025015639.1